Sphingolipid metabolism - Salmonella enterica subsp. enterica serovar Typhimurium D23580
KEGG pathway sev00600
Organism: Salmonella enterica subsp. enterica serovar Typhimurium D23580 (Prokaryotes > Bacteria > Enterobacteria > Salmonella)
Genes are placed on KEGG's reference pathway by orthology. The organism may not use every step.
Only part of this genome's gene assignments is listed here.
Class: Metabolism > Lipid metabolism

[Reactions]
- Digalactosylceramide => Galactosylceramide. Digalactosylceramide + H2O <=> Galactosylceramide + D-Galactose (R04019, EC 3.2.1.22). Catalysed by alpha-galactosidase: STMMW_42491.
- Glucosylceramide => N-Acylsphingosine. Glucosylceramide + H2O <=> D-Glucose + N-Acylsphingosine (R01498, EC 3.2.1.45). Catalysed by glucosylceramidase: STMMW_43701.
- alpha-D-Galactosyl-(1->4)-beta-D-galactosyl-(1->4)-beta-D-glucosyl-(1<->1)-ceramide => Lactosylceramide. alpha-D-Galactosyl-(1->4)-beta-D-galactosyl-(1->4)-beta-D-glucosyl-(1<->1)-ceramide + H2O <=> D-Galactose + Lactosylceramide (R03618, EC 3.2.1.22). Catalysed by alpha-galactosidase: STMMW_42491.
- D-Glucosylsphingosine => Sphingosine. D-Glucosylsphingosine + H2O <=> D-Glucose + Sphingosine (R13178, EC 3.2.1.45). Catalysed by glucosylceramidase: STMMW_43701.
